putrescine degradation IV in Brevundimonas naejangsanensis
Subsystem of Brevundimonas-naejangsanensis (paromita98/RECONSTRUCTION-OF-GENOME-SCALE-METABOLIC-MODEL), a genome-scale metabolic model of Brevundimonas naejangsanensis. It holds 3 reactions and 3 genes.

1. 3-aminopropanal:NAD+ oxidoreductase (rxn00653_c0), EC 1.2.1.5
   2 H+ + NADH + beta-Alanine <=> H2O + NAD + 3-Aminopropanal  (cytosol)
   Genes: NZ_CP032707_1_1326563_1327969 or NZ_CP032707_1_1634255_1632834 or NZ_CP032707_1_2027295_2025856

2. 4-aminobutanal:NAD+ 1-oxidoreductase (rxn01851_c0), EC 1.2.1.3, 1.1.1.70
   H2O + NAD + 4-Aminobutanal => 2 H+ + NADH + GABA  (cytosol)
   Genes: NZ_CP032707_1_1326563_1327969 or NZ_CP032707_1_1634255_1632834 or NZ_CP032707_1_2027295_2025856

3. 1-pyrroline dehydrogenase (rxn13788_c0), EC 1.2.1.19, 1.5.1.35
   2 H2O + NAD + 1-Pyrroline => 2 H+ + NADH + GABA  (cytosol)
   Genes: NZ_CP032707_1_1634255_1632834 or NZ_CP032707_1_2027295_2025856